One subsystem of SRR9274569.asm1 (Gibbons-Lab/2021_microbiome_course_data), a genome-scale metabolic model of an organism or community that the file does not name: 11 reactions and 7 genes.
The model file names no subsystems; reactions are grouped by the subsystem or pathway that their identifiers have in BiGG, VMH, KEGG or MetaCyc, so a group may be only a fragment of its pathway.

- DGDP + H+ + Phosphoenolpyruvate => DGTP + Pyruvate in the cytosol. DGTP:pyruvate 2-O-phosphotransferase, cytosol (EC 2.7.1.40), encoded by k141_36_62. Rhea 30791, 30792; KEGG R01858; MetaNetX MNXR95613.
- ATP + Reduced FMN => DATP + FMN C17H19N4O9P + H2O in the cytosol. ANTDR, encoded by k141_19_26.
- ADP + ATP + 4 H+ => P1,P3-Bis(5-adenosyl) triphosphate + Diphosphate in the cytosol. AP3S, encoded by k141_39_392.
- H2O + P1,P3-Bis(5-adenosyl) triphosphate => ADP + AMP + 5 H+ in the cytosol. TPHAP, no gene assigned.
- Allantoate + H2O <=> (-)-Ureidoglycolate + Urea in the cytosol. ATAH_1, no gene assigned.
- ATP + Deoxyguanosine => ADP + DGMP + H+ in the cytosol. Deoxyguanosine kinase (EC 2.7.1.113, 2.7.1.145, 2.7.1.74), encoded by k141_39_558. Rhea 19201, 19202; KEGG R01967; MetaNetX MNXR97323.
- ATP + GTP + 6 H+ => AMP + PppGpp in the cytosol. GDPDPKE, encoded by k141_35_127 or k141_35_155.
- H2O + PppGpp => 8 H+ + Phosphate + Guanosine 3',5'-bis(diphosphate) in the cytosol. GDTPR, encoded by k141_35_155 or k141_36_32.
- H2O + PppGpp => GTP + 7 H+ + Diphosphate in the cytosol. PPGPPDPE, encoded by k141_35_127.
- Reduced FMN + GTP => DGTP + FMN C17H19N4O9P + H2O in the cytosol. RNTR2_2, encoded by k141_19_26.
- DADP + H+ + Phosphoenolpyruvate => DATP + Pyruvate in the cytosol. DATP:pyruvate O2-phosphotransferase Purine metabolism EC:2.7.1.40, encoded by k141_36_62. Rhea 30727, 30728; KEGG R01138; MetaNetX MNXR97145.

Genes: k141_36_62, k141_19_26, k141_39_392, k141_39_558, k141_35_127, k141_35_155, k141_36_32

Subsystem: Purine metabolism